A KEGG organism pathway
Organism: Chlamydia trachomatis RC-J/953 (Prokaryotes > Bacteria > Chlamydiota > Chlamydia)
The steps and any description are KEGG's general ones. This genome's genes are matched to them by orthology.

Interactions and regulation (reference wiring, genes placed by orthology)
* Key: -> activation, -| inhibition, => induced expression, =| repressed expression, --- binding, -+- dissociation, ..> indirect effect, -/- lost interaction, ... state change.
* beta-Lactam antibiotics -| CTRC953_01385 [ftsI]
* beta-Lactam antibiotics -> CTRC953_01020 [oppA] group (CTRC953_01020 [oppA], CTRC953_01025 [oppB], CTRC953_01030 [oppC], CTRC953_01040 [oppD], CTRC953_01035 [oppF]) (indirect effect)

Genes
* CTRC953_01020: oligopeptide transport system binding protein [K15580]
* CTRC953_01025: oligopeptide transport system membrane permease [K15581]
* CTRC953_01030: oligopeptide transport system membrane permease [K15582]
* CTRC953_01040: oligopeptide transport system ATP-binding protein [K15583]
* CTRC953_01035: oligopeptide transport system ATP-binding protein [K10823]
* CTRC953_01385: penicillin-binding protein [K03587; EC 3.4.16.4]

This pathway is beta-Lactam resistance - Chlamydia trachomatis RC-J/953.
KEGG pathway cthj01501
Class: Human Diseases > Drug resistance: antimicrobial
